Cardiolipin Biosynthesis CL(i-12:0/a-15:0/i-22:0/i-13:0)[rac] (SMP0592198)

Organism: Rattus norvegicus
Category: Metabolite Pathway / Metabolic
Propagated by homology from SMP0363443

Summary:
Cardiolipin (CL) is an important component of the inner mitochondrial membrane where it constitutes about 20% of the total lipid composition. It is essential for the optimal function of numerous enzymes that are involved in mitochondrial energy metabolism (Wikipedia). Cardiolipin biosynthesis occurs mainly in the mitochondria, but there also exists an alternative synthesis route for CDP-diacylglycerol that takes place in the endoplasmic reticulum. This second route may supplement this pathway. All membrane-localized enzymes are coloured dark green in the image. First, dihydroxyacetone phosphate (or glycerone phosphate) from glycolysis is used by the cytosolic enzyme glycerol-3-phosphate dehydrogenase [NAD(+)] to synthesize sn-glycerol 3-phosphate. Second, the mitochondrial outer membrane enzyme glycerol-3-phosphate acyltransferase esterifies an acyl-group to the sn-1 position of sn-glycerol 3-phosphate to form 1-acyl-sn-glycerol 3-phosphate (lysophosphatidic acid or LPA). Third, the enzyme 1-acyl-sn-glycerol-3-phosphate acyltransferase converts LPA into phosphatidic acid (PA or 1,2-diacyl-sn-glycerol 3-phosphate) by esterifying an acyl-group to the sn-2 position of the glycerol backbone. PA is then transferred to the inner mitochondrial membrane to continue cardiolipin synthesis. Fourth, magnesium-dependent phosphatidate cytidylyltransferase catalyzes the conversion of PA into CDP-diacylglycerol. Fifth, CDP-diacylglycerol--glycerol-3-phosphate 3-phosphatidyltransferase synthesizes phosphatidylglycerophosphate (PGP). Sixth, phosphatidylglycerophosphatase and protein-tyrosine phosphatase dephosphorylates PGP to form phosphatidylglycerol (PG). Last, cardiolipin synthase catalyzes the synthesis of cardiolipin by transferring a phosphatidyl group from a second CDP-diacylglycerol to PG. It requires a divalent metal cation cofactor.

References:
PMID 15057822, PMID 22673903, PMID 15489334, PMID 15632090